Rhodopirellula_europaea_6C_1 (AuReMe/HoloInteract): pyrimidine deoxyribonucleotide phosphorylation
Organism: Rhodopirellula europaea 6C
4 reactions and 3 genes.
The model file names no subsystems; reactions are grouped by the subsystem or pathway that their identifiers have in BiGG, VMH, KEGG or MetaCyc, so a group may be only a fragment of its pathway.

- ATP + dCMP => ADP + dCDP in the cytosol. ATP:CMP phosphotransferase, encoded by BSI__Clin_U_DA1__k141_71213_50.
- ATP + dCDP => ADP + dCTP in the cytosol. ATP:nucleoside-diphosphate phosphatransferase, encoded by BSI__Clin_U_DA1__k141_116922_263.
- ATP + dTMP => ADP + dTDP in the cytosol. ATP:dTMP phosphotransferase, encoded by BSI__Clin_U_DA1__k141_12469_4.
- ATP + dTDP => ADP + dTTP in the cytosol. ATP:nucleoside-diphosphate phosphatransferase, encoded by BSI__Clin_U_DA1__k141_116922_263.

Genes: BSI__Clin_U_DA1__k141_71213_50, BSI__Clin_U_DA1__k141_12469_4, BSI__Clin_U_DA1__k141_116922_263